pyrimidine deoxyribonucleotides de novo biosynthesis I in an organism or community that the file does not name
Subsystem of SGB_008 (petemeng/metagenomics-best-practices), a genome-scale metabolic model of an organism or community that the file does not name. It holds 13 reactions and 3 genes.
The model file names no subsystems; reactions are grouped by the subsystem or pathway that their identifiers have in BiGG, VMH, KEGG or MetaCyc, so a group may be only a fragment of its pathway.

1. ATP phosphohydrolase (protein-secreting) (rxn00062_c0), EC 7.1.2.2
   H2O + ATP → Phosphate + H+ + ADP  (cytosol)
   Genes: SGB_008__k141_23707_8 or SGB_008__k141_54821_1
   KEGG R00086; MetaNetX MNXR96131

2. ATP:2'-deoxy-5-hydroxymethylcytidine-5'-diphosphate phosphotransferase (rxn00107_c0), EC 2.7.4.6
   ATP + 2'-Deoxy-5-hydroxymethylcytidine-5'-diphosphate ⇌ ADP + 2'-Deoxy-5-hydroxymethylcytidine-5'-triphosphate  (cytosol)
   Genes: SGB_008__k141_7875_3
   KEGG R00139; MetaNetX MNXR106405

3. ATP:UDP phosphotransferase (rxn00117_c0), EC 2.7.4.6
   ATP + UDP ⇌ ADP + UTP  (cytosol)
   Genes: SGB_008__k141_7875_3
   KEGG R00156; MetaNetX MNXR101935

4. ATP:GDP phosphotransferase (rxn00237_c0), EC 2.7.4.6
   ATP + GDP ⇌ ADP + GTP  (cytosol)
   Genes: SGB_008__k141_7875_3
   KEGG R00330; MetaNetX MNXR96119

5. ATP:nucleoside-diphosphate phosphotransferase (rxn00238_c0), EC 2.7.4.6
   ATP + NDP ⇌ ADP + NTP  (cytosol)
   Genes: SGB_008__k141_7875_3
   KEGG R00331; MetaNetX MNXR106478

6. ATP:CDP phosphotransferase (rxn00409_c0), EC 2.7.4.6
   ATP + CDP ⇌ ADP + CTP  (cytosol)
   Genes: SGB_008__k141_7875_3
   KEGG R00570; MetaNetX MNXR101936

7. ATP:IDP phosphotransferase (rxn00515_c0), EC 2.7.4.6
   ATP + IDP ⇌ ADP + ITP  (cytosol)
   Genes: SGB_008__k141_7875_3
   KEGG R00722; MetaNetX MNXR101941

8. ATP:dADP phosphotransferase (rxn00839_c0), EC 2.7.4.6
   ATP + dADP ⇌ ADP + dATP  (cytosol)
   Genes: SGB_008__k141_7875_3
   KEGG R01137; MetaNetX MNXR101940

9. ATP:dGDP phosphotransferase (rxn01353_c0), EC 2.7.4.6
   ATP + dGDP ⇌ ADP + dGTP  (cytosol)
   Genes: SGB_008__k141_7875_3
   KEGG R01857; MetaNetX MNXR96118

10. ATP:dTDP phosphotransferase (rxn01512_c0), EC 2.7.4.6
   ATP + dTDP ⇌ ADP + TTP  (cytosol)
   Genes: SGB_008__k141_7875_3
   KEGG R02093; MetaNetX MNXR101937

11. ATP:dCDP phosphotransferase (rxn01673_c0), EC 2.7.4.6
   ATP + dCDP ⇌ ADP + dCTP  (cytosol)
   Genes: SGB_008__k141_7875_3
   KEGG R02326; MetaNetX MNXR101939

12. ATP:dUDP phosphotransferase (rxn01678_c0), EC 2.7.4.6
   ATP + dUDP ⇌ ADP + dUTP  (cytosol)
   Genes: SGB_008__k141_7875_3
   KEGG R02331; MetaNetX MNXR101938

13. ATP:dIDP phosphotransferase (rxn02517_c0), EC 2.7.4.6
   ATP + dIDP ⇌ ADP + dITP  (cytosol)
   Genes: SGB_008__k141_7875_3
   KEGG R03530; MetaNetX MNXR101934